Pyrimidine metabolism in Latilactobacillus sakei
Subsystem of Lactobacillus sakei strain RI-493 (Tjmoutinho/Lactobacillus), a genome-scale metabolic model of Latilactobacillus sakei. It holds 39 reactions and 40 genes.
The model file names no subsystems; reactions are grouped by the subsystem or pathway that their identifiers have in BiGG, VMH, KEGG or MetaCyc, so a group may be only a fragment of its pathway.

- ATP + CMP + H+ <=> ADP + CDP in the cytosol. ATP:CMP phosphotransferase (EC 2.7.4.14, 2.7.4.25), encoded by 1599__SBML_DOTASBML_DOT__peg_._1552.
- CDP + trdrd => H2O + dCDP + trdox in the cytosol. 2'-Deoxycytidine diphosphate:oxidized-thioredoxin 2'-oxidoreductase (EC 1.17.4.1), encoded by (1599__SBML_DOTASBML_DOT__peg_._1446 or 1599__SBML_DOTASBML_DOT__peg_._1863 or 1599__SBML_DOTASBML_DOT__peg_._1864) and (1599__SBML_DOTASBML_DOT__peg_._1447 or 1599__SBML_DOTASBML_DOT__peg_._1865) and 1599__SBML_DOTASBML_DOT__peg_._223.
- ATP + H+ + dCMP <=> ADP + dCDP in the cytosol. ATP:dCMP phosphotransferase (EC 2.7.4.14, 2.7.4.25), encoded by 1599__SBML_DOTASBML_DOT__peg_._1552.
- NADPH + H+ + trdox <=> NADP + trdrd in the cytosol. NADPH:oxidized-thioredoxin oxidoreductase (EC 1.6.4.5, 1.8.1.9), encoded by 1599__SBML_DOTASBML_DOT__peg_._1216 or 1599__SBML_DOTASBML_DOT__peg_._853.
- CTP + trdrd => H2O + dCTP + trdox in the cytosol. 2'-Deoxyuridine 5'-triphosphate:oxydized-thioredoxin 2'-oxidoreductase (EC 1.17.4.2), encoded by 1599__SBML_DOTASBML_DOT__peg_._632.
- UTP + trdrd => H2O + dUTP + trdox in the cytosol. 2'-Deoxyuridine 5'-triphosphate:oxydized-thioredoxin 2'-oxidoreductase (EC 1.17.4.2), encoded by 1599__SBML_DOTASBML_DOT__peg_._632.
- H2O + dUTP => PPi + 2 H+ + dUMP in the cytosol. dUTP nucleotidohydrolase (EC 3.6.1.19, 3.6.1.23), encoded by 1599__SBML_DOTASBML_DOT__peg_._347 or 1599__SBML_DOTASBML_DOT__peg_._614.
- ATP + Deoxyuridine <=> ADP + H+ + dUMP in the cytosol. ATP:deoxyuridine 5'-phosphotransferase (EC 2.7.1.21), encoded by 1599__SBML_DOTASBML_DOT__peg_._1436.
- ATP + H+ + dUMP <=> ADP + dUDP in the cytosol. ATP:dUMP phosphotransferase (EC 2.7.4.4, 2.7.4.9), encoded by 1599__SBML_DOTASBML_DOT__peg_._1958.
- 5-10-Methylenetetrahydrofolate + dUMP => dTMP + Dihydrofolate in the cytosol. 5,10-Methylenetetrahydrofolate:dUMP C-methyltransferase (EC 2.1.1.45), encoded by 1599__SBML_DOTASBML_DOT__peg_._1535.
- ATP + Thymidine <=> ADP + H+ + dTMP in the cytosol. ATP:thymidine 5'-phosphotransferase (EC 2.7.1.21), encoded by 1599__SBML_DOTASBML_DOT__peg_._1436.
- ATP + H+ + dTMP <=> ADP + dTDP in the cytosol. ATP:dTMP phosphotransferase (EC 2.7.4.12, 2.7.4.13, 2.7.4.9), encoded by 1599__SBML_DOTASBML_DOT__peg_._1653.
- UDP + trdrd => H2O + dUDP + trdox in the cytosol. 2'-Deoxyuridine 5'-diphosphate:oxidized-thioredoxin 2'-oxidoreductase (EC 1.17.4.1), encoded by (1599__SBML_DOTASBML_DOT__peg_._1446 or 1599__SBML_DOTASBML_DOT__peg_._1863 or 1599__SBML_DOTASBML_DOT__peg_._1864) and (1599__SBML_DOTASBML_DOT__peg_._1447 or 1599__SBML_DOTASBML_DOT__peg_._1865) and 1599__SBML_DOTASBML_DOT__peg_._223.
- H2O + H+ + dCMP => NH3 + dUMP in the cytosol. dCMP aminohydrolase (EC 3.5.4.12), encoded by 1599__SBML_DOTASBML_DOT__peg_._1605.
- H2O + S-Dihydroorotate <=> H+ + N-Carbamoyl-L-aspartate in the cytosol. (S)-Dihydroorotate amidohydrolase (EC 3.5.2.3), encoded by 1599__SBML_DOTASBML_DOT__peg_._1459.
- ITP + Cytidine <=> CMP + H+ + IDP in the cytosol. ITP:cytidine 5'-phosphotransferase (EC 2.7.1.48), encoded by 1599__SBML_DOTASBML_DOT__peg_._1552.
- ITP + Uridine <=> H+ + IDP + UMP in the cytosol. ITP:uridine 5'-phosphotransferase (EC 2.7.1.48), encoded by 1599__SBML_DOTASBML_DOT__peg_._549.
- GTP + Uridine <=> GDP + H+ + UMP in the cytosol. GTP:uridine 5'-phosphotransferase (EC 2.7.1.48), encoded by 1599__SBML_DOTASBML_DOT__peg_._549.
- ATP + H+ + UMP <=> ADP + UDP in the cytosol. ATP:UMP phosphotransferase (EC 2.7.4.14, 2.7.4.22, 2.7.4.4), encoded by 1599__SBML_DOTASBML_DOT__peg_._651 or 1599__SBML_DOTASBML_DOT__peg_._1958.
- ATP + Uridine <=> ADP + H+ + UMP in the cytosol. ATP:uridine 5'-phosphotransferase (EC 2.7.1.48), encoded by 1599__SBML_DOTASBML_DOT__peg_._549.
- GTP + Cytidine <=> GDP + CMP + H+ in the cytosol. GTP:cytidine 5'-phosphotransferase (EC 2.7.1.-, 2.7.1.48), encoded by 1599__SBML_DOTASBML_DOT__peg_._549.
- H2O + ATP + L-Glutamine + UTP => ADP + Phosphate + L-Glutamate + CTP + 2 H+ in the cytosol. UTP:L-glutamine amido-ligase (ADP-forming) (EC 6.3.4.2), encoded by 1599__SBML_DOTASBML_DOT__peg_._1070.
- ATP + NH3 + UTP <=> ADP + Phosphate + CTP + 2 H+ in the cytosol. UTP:ammonia ligase(ADP-forming) (EC 6.3.4.2), encoded by 1599__SBML_DOTASBML_DOT__peg_._1070.
- H2O + H+ + 5-Methylcytosine => NH3 + Thymine in the cytosol. 5-Methylcytosine aminohydrolase (EC 3.5.4.1), encoded by 1599__SBML_DOTASBML_DOT__peg_._1733 or 1599__SBML_DOTASBML_DOT__peg_._1880.
- H2O + 2 ATP + L-Glutamine + H2CO3 => 2 ADP + Phosphate + L-Glutamate + 2 H+ + Carbamoylphosphate in the cytosol. hydrogen-carbonate:L-glutamine amido-ligase (ADP-forming, carbamate-phosphorylating) (EC 6.3.5.5), encoded by 1599__SBML_DOTASBML_DOT__peg_._1460 and 1599__SBML_DOTASBML_DOT__peg_._1461.
- L-Aspartate + Carbamoylphosphate => Phosphate + H+ + N-Carbamoyl-L-aspartate in the cytosol. Carbamoyl-phosphate:L-aspartate carbamoyltransferase (EC 2.1.3.2), encoded by 1599__SBML_DOTASBML_DOT__peg_._1458.
- ATP + Cytidine <=> ADP + CMP + H+ in the cytosol. ATP:cytidine 5'-phosphotransferase (EC 2.7.1.-, 2.7.1.213, 2.7.1.48), encoded by 1599__SBML_DOTASBML_DOT__peg_._549.
- UTP + Cytidine <=> UDP + CMP + H+ in the cytosol. UTP:cytidine 5'-phosphotransferase (EC 2.7.1.48), encoded by 1599__SBML_DOTASBML_DOT__peg_._549.
- H2O + H+ + Deoxycytidine => NH3 + Deoxyuridine in the cytosol. Deoxycytidine aminohydrolase (EC 3.5.4.14, 3.5.4.5), encoded by 1599__SBML_DOTASBML_DOT__peg_._1967.
- Phosphate + Deoxyuridine <=> Uracil + deoxyribose-1-phosphate in the cytosol. deoxyuridine:orthophosphate 2-deoxy-D-ribosyltransferase (EC 2.4.2.1, 2.4.2.23, 2.4.2.3), encoded by 1599__SBML_DOTASBML_DOT__peg_._1795 or 1599__SBML_DOTASBML_DOT__peg_._1791.
- Uracil + ribose-5-phosphate => H2O + Pseudouridine 5'-phosphate in the cytosol. uracil hydro-lyase (adding D-ribose 5-phosphate;pseudouridine-5'-phosphate-forming) (EC 3.2.-.-, 4.2.1.70), encoded by (1599__SBML_DOTASBML_DOT__peg_._1455 or 1599__SBML_DOTASBML_DOT__peg_._696 or 1599__SBML_DOTASBML_DOT__peg_._761) and 1599__SBML_DOTASBML_DOT__peg_._1558 and 1599__SBML_DOTASBML_DOT__peg_._604.
- Uracil + PRPP => PPi + H+ + UMP in the cytosol. UMP:diphosphate phospho-alpha-D-ribosyltransferase (EC 2.4.2.9), encoded by 1599__SBML_DOTASBML_DOT__peg_._1431 and 1599__SBML_DOTASBML_DOT__peg_._1456.
- Phosphate + Uridine <=> Uracil + Ribose 1-phosphate in the cytosol. Uridine:phosphate alpha-D-ribosyltransferase (EC 2.4.2.2, 2.4.2.3), encoded by 1599__SBML_DOTASBML_DOT__peg_._1791.
- Phosphate + Cytidine <=> Cytosine + Ribose 1-phosphate in the cytosol. Cytidine:orthophosphate alpha-D-ribosyltransferase (EC 2.4.2.2), encoded by 1599__SBML_DOTASBML_DOT__peg_._1791.
- H2O + H+ + Cytosine => NH3 + Uracil in the cytosol. Cytosine aminohydrolase (EC 3.5.4.1), encoded by 1599__SBML_DOTASBML_DOT__peg_._1733 or 1599__SBML_DOTASBML_DOT__peg_._1880.
- O2 + S-Dihydroorotate => H2O2 + Orotate in the cytosol. (S)-dihydroorotate:fumarate oxidoreductase (EC 1.3.3.1, 1.3.98.1), encoded by 1599__SBML_DOTASBML_DOT__peg_._1401.
- PRPP + Orotate => PPi + H+ + Orotidylic acid in the cytosol. Orotidine-5'-phosphate:diphosphate phospho-alpha-D-ribosyl-transferase (EC 2.4.2.10), encoded by 1599__SBML_DOTASBML_DOT__peg_._1465 or 1599__SBML_DOTASBML_DOT__peg_._1982.
- H+ + Orotidylic acid => CO2 + UMP in the cytosol. orotidine-5'-phosphate carboxy-lyase (UMP-forming) (EC 4.1.1.23), encoded by 1599__SBML_DOTASBML_DOT__peg_._1464.
- H2O + H+ + Cytidine => NH3 + Uridine in the cytosol. Cytidine aminohydrolase (EC 3.5.4.5), encoded by 1599__SBML_DOTASBML_DOT__peg_._1967.